# Cardiolipin Biosynthesis CL(i-12:0/14:0/16:0/a-21:0) (SMP0675711)

Organism: Rattus norvegicus
Category: Metabolite Pathway / Metabolic
Propagated by homology from SMP0230952

## Description
Cardiolipin (CL) is an important component of the inner mitochondrial membrane where it constitutes about 20% of the total lipid composition. It is essential for the optimal function of numerous enzymes that are involved in mitochondrial energy metabolism (Wikipedia). Cardiolipin biosynthesis occurs mainly in the mitochondria, but there also exists an alternative synthesis route for CDP-diacylglycerol that takes place in the endoplasmic reticulum. This second route may supplement this pathway. All membrane-localized enzymes are coloured dark green in the image. First, dihydroxyacetone phosphate (or glycerone phosphate) from glycolysis is used by the cytosolic enzyme glycerol-3-phosphate dehydrogenase [NAD(+)] to synthesize sn-glycerol 3-phosphate. Second, the mitochondrial outer membrane enzyme glycerol-3-phosphate acyltransferase esterifies an acyl-group to the sn-1 position of sn-glycerol 3-phosphate to form 1-acyl-sn-glycerol 3-phosphate (lysophosphatidic acid or LPA). Third, the enzyme 1-acyl-sn-glycerol-3-phosphate acyltransferase converts LPA into phosphatidic acid (PA or 1,2-diacyl-sn-glycerol 3-phosphate) by esterifying an acyl-group to the sn-2 position of the glycerol backbone. PA is then transferred to the inner mitochondrial membrane to continue cardiolipin synthesis. Fourth, magnesium-dependent phosphatidate cytidylyltransferase catalyzes the conversion of PA into CDP-diacylglycerol. Fifth, CDP-diacylglycerol--glycerol-3-phosphate 3-phosphatidyltransferase synthesizes phosphatidylglycerophosphate (PGP). Sixth, phosphatidylglycerophosphatase and protein-tyrosine phosphatase dephosphorylates PGP to form phosphatidylglycerol (PG). Last, cardiolipin synthase catalyzes the synthesis of cardiolipin by transferring a phosphatidyl group from a second CDP-diacylglycerol to PG. It requires a divalent metal cation cofactor.

## References
PMID 15057822, PMID 22673903, PMID 15489334, PMID 15632090